One subsystem of AA4 (Toepfer-Lab/C7-maize-syncom), a genome-scale metabolic model of an organism or community that the file does not name: 4 reactions and 4 genes.
The model file names no subsystems; reactions are grouped by the subsystem or pathway that their identifiers have in BiGG, VMH, KEGG or MetaCyc, so a group may be only a fragment of its pathway.

- Dehydroglycine + H2O + H+ => Glyoxylate + Ammonium in the cytosol. Dehydroglycine Hydratase, spontaneous (no gene).
- Glyoxylate + H+ + NADH => Glycolate + NAD+ in the cytosol. Glycolate dehydrogenase (NAD) (EC 1.1.1.26, 1.1.1.29, 1.1.1.79), encoded by WP_014168132.1 or WP_079231173.1.
- Glyoxylate + H+ + NADPH => Glycolate + NADP+ in the cytosol. Glycolate dehydrogenase (NADP) (EC 1.1.1.79), encoded by WP_014168132.1 or WP_079231173.1.
- ATP + (R)-Glycerate => 3-Phospho-D-glycerate + ADP + H+ in the cytosol. Glycerate kinase (EC 2.7.1.31), encoded by WP_079231653.1 or WP_079231717.1.

Subsystem: Glyoxylate Metabolism